# Nitrogen cycle - Enterobacter lignolyticus SCF1
KEGG pathway esc01310
Organism: Enterobacter lignolyticus SCF1 (Prokaryotes > Bacteria > Enterobacteria > Pluralibacter)
Derived from the reference map by orthology, which does not show that the pathway is active here.
Class: Pathway map

This map is essentially the same as map00910 Nitrogen metabolism, but an emphasis here is how chemical compounds are transformed as a biogeochemical cycle and how different microorganisms are involved in specific transformation processes represented by KEGG module M numbers. They include: nitrogen fixation of converting atmospheric nitrogen to ammonia by diazotrophs, such as Rhizobium and Klebsiella, nitrification or oxidation of ammonia to nitrite and nitrate by denitrifying bacteria, such as Nitrosospira, denitrification or reduction of nitrate ultimately to molecular nitrogen by denitrifying bacteria, such as Pseudomonas, dissimilatory nitrate reduction from nitrate to ammonia by many bacteria including Enterobacteria, and annamox or anaerobic ammonium oxidation for conversion of nitrite and ammonium ion directly to molecular nitrogen by certain Planctomycetota. In the nitrogen cycle, eukaryotes are involved only in the energy-consuming assimilatory nitrate reduction. More details of organism groups responsible for each transformation step can be viewed from Taxonomy mapping.

## Dissimilatory nitrate reduction, nitrate => ammonia (module M00530, complete in this genome)
(1) Nitrate => Nitrite. Nitrite + Acceptor + H2O <=> Nitrate + Reduced acceptor (R00798, EC 1.7.99.-). Catalysed by nitrate reductase / nitrite oxidoreductase, alpha subunit: Entcl_2059, Entcl_2355; nitrate reductase / nitrite oxidoreductase, beta subunit: Entcl_2060, Entcl_2356; nitrate reductase gamma subunit: Entcl_2062, Entcl_2358. Alternatively: Nitrate + Hydroquinone <=> Nitrite + Quinone + H2O (R09497, EC 1.7.5.1). Catalysed by nitrate reductase / nitrite oxidoreductase, alpha subunit: Entcl_2059, Entcl_2355; nitrate reductase / nitrite oxidoreductase, beta subunit: Entcl_2060, Entcl_2356; nitrate reductase gamma subunit: Entcl_2062, Entcl_2358.
(2) Nitrite => Ammonia. Ammonia + 3 NAD+ + 2 H2O <=> Nitrite + 3 NADH + 3 H+ (R00787, EC 1.7.1.15). Catalysed by nitrite reductase (NADH) large subunit: Entcl_0361; nitrite reductase (NADH) small subunit: Entcl_0360.

## Modules complete in this genome
  Dissimilatory nitrate reduction, nitrate => ammonia (M00530)
